Pantothenate and CoA biosynthesis in Mycobacterium tuberculosis KZN 4207
Subsystem of Path2Models BMID000000141984, a genome-scale metabolic model of Mycobacterium tuberculosis KZN 4207. It holds 20 reactions and 36 genes.
The model assigns no subsystems; reactions are grouped by the KEGG pathway of their KEGG reaction, so a group may be only a fragment of its pathway. Arrows are two-way because the pipeline did not curate directions.

1. pyruvate:pyruvate acetaldehydetransferase (decarboxylating), EC 2.2.1.6, 4.1.3.18
   H(+) + 2 pyruvate <-> CO(2) + 2-acetyllactate  (intracellular)
   Genes: TBSG_00973 or TBSG_00974 or TBSG_02185 or TBSG_03540 or TBSG_03576 or MetaCyc_GH4Y_987_MONOMER or MetaCyc_GH4Y_988_MONOMER or MetaCyc_GH4Y_2215_MONOMER or MetaCyc_GH4Y_3582_MONOMER or MetaCyc_GH4Y_3618_MONOMER
   KEGG R00006, R00226

2. 2,3-Dihydroxy-3-methylbutanoate:NADP+ oxidoreductase (isomerizing), EC 1.1.1.86
   H(+) + 2-acetyllactate + NADPH <-> NADP(+) + 2,3-dihydroxy-3-methylbutanoate  (intracellular)
   Genes: TBSG_00975 or MetaCyc_GH4Y_989_MONOMER
   KEGG R03051, R04439

3. 2,3-Dihydroxy-3-methylbutanoate hydro-lyase, EC 4.2.1.9
   2,3-dihydroxy-3-methylbutanoate <-> H2O + 3-methyl-2-oxobutanoate  (intracellular)
   Genes: TBSG_00192 or MetaCyc_GH4Y_195_MONOMER
   KEGG R01209, R04441

4. L-Valine:2-oxoglutarate aminotransferase, EC 2.6.1.42, 2.6.1.6
   3-methyl-2-oxobutanoate + L-glutamate <-> L-valine zwitterion + 2-oxoglutarate  (intracellular)
   Genes: TBSG_01782 or TBSG_00344 or MetaCyc_GH4Y_1811_MONOMER
   KEGG R01214

5. 5,10-Methylenetetrahydrofolate:3-methyl-2-oxobutanoate hydroxymethyltransferase, EC 2.1.2.11
   (6R)-5,10-methylenetetrahydrofolate + H2O + 3-methyl-2-oxobutanoate <-> (6S)-5,6,7,8-tetrahydrofolate + 2-dehydropantoate  (intracellular)
   Genes: TBSG_01766 or MetaCyc_GH4Y_1795_MONOMER
   KEGG R01226

6. (R)-Pantoate:NADP+ 2-oxidoreductase, EC 1.1.1.169
   H(+) + NADPH + 2-dehydropantoate <-> NADP(+) + (R)-pantoate  (intracellular)
   Genes: TBSG_01410
   KEGG R02472

7. (R)-Pantoate:beta-alanine ligase (AMP-forming), EC 6.3.2.1
   H(+) + diphosphate(3-) + AMP + (R)-pantothenate <-> beta-alanine zwitterion + ATP + (R)-pantoate  (intracellular)
   Genes: TBSG_03667 or MetaCyc_GH4Y_3709_MONOMER
   KEGG R02473

8. L-aspartate 1-carboxy-lyase (beta-alanine-forming), EC 4.1.1.11, 4.1.1.15
   H(+) + L-aspartate(1-) <-> CO(2) + beta-alanine zwitterion  (intracellular)
   Genes: TBSG_03502 or TBSG_03666 or MetaCyc_GH4Y_3708_MONOMER
   KEGG R00489

9. Pantothenate amidohydrolase, EC 3.5.1.22
   H2O + (R)-pantothenate <-> beta-alanine zwitterion + (R)-pantoate  (intracellular)
   Genes: TBSG_03667
   KEGG R02474

10. N-[(R)-4'-Phosphopantothenoyl]-L-cysteine carboxy-lyase, EC 4.1.1.36
   H(+) + N-[(R)-4-phosphonatopantothenoyl]-L-cysteinate <-> CO(2) + D-pantetheine 4'-phosphate  (intracellular)
   Genes: TBSG_02602 or MetaCyc_GH4Y_2634_MONOMER
   KEGG R03269

11. ATP:pantothenate 4'-phosphotransferase, EC 2.7.1.33, 2.7.1.34
   H(+) + D-pantetheine 4'-phosphate + ADP <-> pantetheine + ATP  (intracellular)
   Genes: TBSG_02908 or TBSG_03665
   KEGG R02971

12. ATP:pantetheine-4'-phosphate adenylyltransferase, EC 2.7.7.3
   H(+) + ATP + D-pantetheine 4'-phosphate <-> diphosphate(3-) + 3'-dephospho-CoA(2-)  (intracellular)
   Genes: TBSG_01012 or MetaCyc_GH4Y_1028_MONOMER
   KEGG R03035

13. ATP:dephospho-CoA 3'-phosphotransferase, EC 2.7.1.24
   H(+) + CoA + ADP <-> ATP + 3'-dephospho-CoA(2-)  (intracellular)
   Genes: TBSG_02375 or MetaCyc_GH4Y_2406_MONOMER
   KEGG R00130

14. Dephospho-CoA nucleotidohydrolase, EC 3.6.1.9
   H2O + 3'-dephospho-CoA(2-) <-> 2 H(+) + AMP + D-pantetheine 4'-phosphate  (intracellular)
   Genes: TBSG_01012
   KEGG R03036

15. [Acyl-carrier-protein] 4'-pantetheine-phosphohydrolase, EC 3.1.4.14
   H2O + holo-[acyl-carrier protein] <-> apo-[acyl-carrier protein] + D-pantetheine 4'-phosphate  (intracellular)
   KEGG R01623

16. CoA:apo-[acyl-carrier-protein] pantetheinephosphotransferase, EC 2.7.8.-, 2.7.8.7
   CoA + apo-[acyl-carrier protein] <-> adenosine 3',5'-bisphosphate + holo-[acyl-carrier protein]  (intracellular)
   Genes: TBSG_01460 or MetaCyc_GH4Y_1481_MONOMER
   KEGG R01625

17. (R)-4'-Phosphopantothenate:L-cysteine ligase, EC 6.3.2.5
   H(+) + diphosphate(3-) + AMP + N-[(R)-4-phosphonatopantothenoyl]-L-cysteinate <-> ATP + (R)-4'-phosphopantothenate + L-cysteine zwitterion  (intracellular)
   Genes: TBSG_02602
   KEGG R04230

18. (R)-4'-Phosphopantothenate:L-cysteine ligase, EC 6.3.2.5
   (R)-4'-phosphopantothenate + L-cysteine zwitterion + CTP(3-) <-> H(+) + diphosphate(3-) + CMP + N-[(R)-4-phosphonatopantothenoyl]-L-cysteinate  (intracellular)
   Genes: TBSG_02602 or MetaCyc_GH4Y_2634_MONOMER
   KEGG R04231

19. ATP:pantothenate 4'-phosphotransferase, EC 2.7.1.33
   H(+) + N-[(R)-4-phosphonatopantothenoyl]-L-cysteinate + ADP <-> ATP + N-[(R)-pantothenoyl]-L-cysteinate  (intracellular)
   Genes: TBSG_02908 or TBSG_03665
   KEGG R04391

20. ATP:pantothenate 4'-phosphotransferase, EC 2.7.1.33
   H(+) + (R)-4'-phosphopantothenate + ADP <-> ATP + (R)-pantothenate  (intracellular)
   Genes: TBSG_02908 or TBSG_03665 or MetaCyc_GH4Y_2945_MONOMER
   KEGG R03018